Pathway: Quorum sensing - Achromobacter sp. 77
KEGG pathway acho02024
Organism: Achromobacter sp. 77 (Prokaryotes > Bacteria > Betaproteobacteria > Achromobacter)
Projected from a reference pathway through KEGG orthologs, so not all of it need apply to this organism.
Only part of this genome's gene assignments is listed here.
Class: Cellular Processes > Cellular community - prokaryotes

Interactions and regulation (reference wiring, genes placed by orthology)
  H4P35_22080 [qseC] activates kdpE by phosphorylation.

Genes
  H4P35_05785: phospholipase C, phosphocholine-specific [K01114; EC 3.1.4.3]
  H4P35_08200: phospholipase C, phosphocholine-specific [K01114; EC 3.1.4.3]
  H4P35_10360: phospholipase C, phosphocholine-specific [K01114; EC 3.1.4.3]
  H4P35_13435: GTP cyclohydrolase II [K01497; EC 3.5.4.25]
  aroG (H4P35_07795): 3-deoxy-7-phosphoheptulonate synthase AroG [K01626; EC 2.5.1.54]
  H4P35_12845: 3-deoxy-7-phosphoheptulonate synthase [K01626; EC 2.5.1.54]
  H4P35_01725: anthranilate synthase component I [K01657; EC 4.1.3.27]
  H4P35_01720: aminodeoxychorismate\/anthranilate synthase component II [K01658; EC 4.1.3.27]
  H4P35_25025: polysaccharide lyase family 1 protein [K01728; EC 4.2.2.2]
  H4P35_03610: AMP-binding protein [K01897; EC 6.2.1.3]
  H4P35_03980: acyl--CoA ligase [K01897; EC 6.2.1.3]
  H4P35_15525: AMP-binding protein [K01897; EC 6.2.1.3]
  H4P35_17485: AMP-binding protein [K01897; EC 6.2.1.3]
  H4P35_25680: AMP-binding protein [K01897; EC 6.2.1.3]
  H4P35_05775: branched-chain amino acid ABC transporter ATP-binding protein/permease [K01995]
  H4P35_24740: ABC transporter ATP-binding protein [K01996]
  H4P35_02455: branched-chain amino acid ABC transporter permease [K01997]
  H4P35_02865: branched-chain amino acid ABC transporter permease [K01997]
  H4P35_25950: branched-chain amino acid ABC transporter permease [K01997]
  H4P35_10440: branched-chain amino acid ABC transporter permease [K01998]
  H4P35_25695: branched-chain amino acid ABC transporter permease [K01998]
  H4P35_05765: ABC transporter substrate-binding protein [K01999]
  H4P35_09965: ABC transporter substrate-binding protein [K01999]
  H4P35_10430: ABC transporter substrate-binding protein [K01999]
  H4P35_16030: branched-chain amino acid ABC transporter substrate-binding protein [K01999]
  H4P35_19440: ABC transporter substrate-binding protein [K01999]
  H4P35_20185: ABC transporter substrate-binding protein [K01999]
  H4P35_23425: ABC transporter substrate-binding protein [K01999]
  H4P35_25640: ABC transporter substrate-binding protein [K01999]
  H4P35_00680: ABC transporter ATP-binding protein [K02031]
  H4P35_01910: ABC transporter ATP-binding protein [K02031]
  H4P35_04885: ABC transporter ATP-binding protein [K02031]
  H4P35_09075: ABC transporter ATP-binding protein [K02031]
  H4P35_15005: ABC transporter ATP-binding protein [K02031]
  H4P35_04320: ABC transporter substrate-binding protein [K02035]
  H4P35_10150: ABC transporter substrate-binding protein [K02035]
  H4P35_10375: ABC transporter substrate-binding protein [K02035]
  H4P35_00075: ABC transporter ATP-binding protein [K02052]
  flhC (H4P35_10655): flagellar transcriptional activator FlhC [K02402]
  flhD (H4P35_10650): flagellar transcriptional activator FlhD [K02403]
  secA (H4P35_03540): preprotein translocase subunit SecA [K03070; EC 7.4.2.8]
  secB (H4P35_25175): preprotein translocase subunit SecB [K03071]
  secE (H4P35_26815): preprotein translocase subunit SecE [K03073]
  secG (H4P35_05190): preprotein translocase subunit SecG [K03075]
  secY (H4P35_26565): preprotein translocase subunit SecY [K03076]
  ffh (H4P35_23855): signal recognition particle protein [K03106; EC 3.6.5.4]
  ftsY (H4P35_22730): fused signal recognition particle receptor [K03110]
  yajC (H4P35_20560): preprotein translocase subunit YajC [K03210]
  yidC (H4P35_27060): YidC/Oxa1 family membrane protein insertase [K03217]
  hfq (H4P35_08740): host factor-I protein [K03666]
  H4P35_09230: PhzF family phenazine biosynthesis protein [K06998; EC 5.3.3.17]
  H4P35_22080: sensor histidine kinase N-terminal domain-containing protein [K07645; EC 2.7.13.3]
  kdpE (H4P35_04790): two-component system, OmpR family, KDP operon response regulator KdpE [K07667]
  ribD (H4P35_02950): bifunctional diaminohydroxyphosphoribosylaminopyrimidine deaminase\/5-amino-6-(5-phosphoribosylamino)uracil reductase RibD [K11752; EC 3.5.4.26, 1.1.1.193]
  H4P35_23485: N-acyl homoserine lactonase family protein [K13075; EC 3.1.1.81]
  pdeR (H4P35_09930): cyclic di-GMP phosphodiesterase [K14051; EC 3.1.4.52]
  H4P35_23215: efflux transporter outer membrane subunit [K18139]
  mexI (H4P35_05510): multidrug efflux pump [K18307]
